One subsystem of Generic genome-scale metabolic model of Homo sapiens (QuantitativeBiology/ai-hackathon-humangem), a genome-scale metabolic model of Homo sapiens: 28 reactions and 22 genes.

reaction | equation | compartment | EC | gene rule | PMID
Protoporphyrinogen Oxidase, Mitochondrial | 3 O2 + 2 protoporphyrinogen IX => 6 H2O + 2 protoporphyrin | mitochondria | 1.3.3.4 | PPOX | 8771201
Ferrochelatase, Mitochondrial | Fe2+ + protoporphyrin => 2 H+ + heme | mitochondria | 4.98.1.1 | FECH | 7983009, 11175906, 11215517, 11853551, 11947230, 1624416, 182145, 2310748, 3196293, 3702737, 406931, 6425295, 7309736, 8818224, 9712849, 9808757
Cytochrome c apocytochrome-c-lyase | apocytochrome-C + heme => cytochrome-C | mitochondria | 4.4.1.17 | HCCS | -
MAR20090 | farnesyl-PP + H2O + heme => PPi + Fe(II)-heme o | mitochondria | 2.5.1.-, 2.5.1.141 | COX10 | -
5-aminolevulinate synthase (2-amino-3-oxoadipate) | 2-amino-3-oxoadipate + H+ => 5-aminolevulinate + CO2 | mitochondria | 2.3.1.37 | ALAS1 or ALAS2 or CPNE7 | 7592562
5-aminolevulinate hydro-lyase (adding 5-aminolevulinate and cyclizing | 2 5-aminolevulinate => H+ + 2 H2O + porphobilinogen | cytosol | 4.2.1.24 | ALAD | 15144063, 2394940
hydroxymethylbilane synthase (porphobilinogen) | H2O + 4 porphobilinogen => 4 H+ + hydroxymethylbilane + 4 NH3 | cytosol | 2.5.1.61 | HMBS | 1418238
Hydroxymethylbilane hydro-lyase(cyclizing) | hydroxymethylbilane => H2O + uroporphyrinogen III | cytosol | 4.2.1.75 | UROS | 3138984, 6466301, 7092213
Uroporphyrinogen-III carboxy-lyase | 4 H+ + uroporphyrinogen III => 4 CO2 + coproporphyrinogen III | cytosol | 4.1.1.37 | UROD | -
Coproporphyrinogen:oxygen oxidoreductase(decarboxylating) | coproporphyrinogen III + 2 H+ + O2 => 2 CO2 + 2 H2O + protoporphyrinogen IX | cytosol | 1.3.3.3 | CPOX | 11248690, 16176984, 16239244
protoporphyrinogen-IX:oxygen oxidoreductase | 3 O2 + protoporphyrinogen IX => 3 H2O2 + protoporphyrin | cytosol | 1.3.3.4 | PPOX | -
Ferrochelatase, Cytosol | Fe2+ + protoporphyrin => 2 H+ + heme | cytosol | - | - | 21749716
globin to hemoglobin conversion | globin + heme => hemoglobin | cytosol | - | - | -
heme oxygenase (biliverdin-producing) (hemoglobin) | 3 FADH2 + 2 H+ + hemoglobin + 3 O2 => biliverdin + CO + 3 FAD + Fe3+ + globin + 3 H2O | cytosol | 1.14.14.18 | HMOX1 or HMOX2 | -
Bilirubin:NAD+ oxidoreductase | biliverdin + H+ + NADH => bilirubin + NAD+ | cytosol | 1.3.1.24 | BLVRB or BLVRA | -
Bilirubin:NADP+ oxidoreductase | biliverdin + H+ + NADPH => bilirubin + NADP+ | cytosol | 1.5.1.30, 1.3.1.24 | BLVRB or BLVRA | -
MAR20091 | farnesyl-PP + H2O + heme => PPi + Fe(II)-heme o | cytosol | 2.5.1.-, 2.5.1.141 | COX10 | -
Protoporphyrinogen Oxidase (Aerobic) | 1.5 O2 + protoporphyrinogen IX => 3 H2O + protoporphyrin | cytosol | - | - | 21749716
coproporphyrin III to coproporphyrinogen III conversion | coproporphyrin III + 6 H+ <=> coproporphyrinogen III | cytosol | - | - | 11281297
uroporphyrin III to uroporphyrinogen III conversion | 6 H+ + uroporphyrin III <=> uroporphyrinogen III | cytosol | - | - | 11281297
uroporphyrin I to uroporphyrinogen III conversion | 6 H+ + uroporphyrin I <=> uroporphyrinogen III | cytosol | - | - | 11281297
uroporphyrinogen I hydrolysis | H2O + uroporphyrinogen I <=> hydroxymethylbilane | cytosol | - | - | -
protoporphyrinogen-IX:oxygen oxidoreductase | 3 O2 + protoporphyrinogen IX => 3 H2O2 + protoporphyrin | mitochondria | 1.3.3.4 | PPOX | 14535846, 16621625, 9578577
Uroporphyrinogen I carboxy-lyase | 4 H+ + uroporphyrinogen I => 4 CO2 + coproporphyrinogen I | cytosol | 4.1.1.37 | UROD | 17360334
coproporphyrin I to coproporphyrinogen I conversion | coproporphyrin I + 6 H+ <=> coproporphyrinogen I | cytosol | - | - | 11281297
MAR20092 | farnesyl-PP + H2O + heme => PPi + Fe(II)-heme o | nucleus | 2.5.1.-, 2.5.1.141 | COX10 | -
Fe(II):oxygen oxidoreductase | 4 Fe2+ + 4 H+ + O2 => 4 Fe3+ + 2 H2O | extracellular | 1.16.3.1 | CP or HPS3 or FXN or FTH1 or FTMT | 16405854, 2154449, 9162052, 9722559
cytochrome b reductase (ascorbate) | ascorbate + 2 Fe3+ => dehydroascorbic acid + 2 Fe2+ + 2 H+ | extracellular | 1.-.-.- | CYBRD1 | -

Subsystem: Porphyrin metabolism